# Shigellosis - Shigella flexneri 2002017 (serotype Fxv)
KEGG pathway sfe05131
Organism: Shigella flexneri 2002017 (serotype Fxv) (Prokaryotes > Bacteria > Enterobacteria > Shigella)
The steps and any description are KEGG's general ones. This genome's genes are matched to them by orthology.
Class: Human Diseases > Infectious disease: bacterial

Shigellosis, or bacillary dysentery, is an intestinal infection caused by Shigella, a genus of enterobacteria. Shigella are potential food-borne pathogens that are capable of colonizing the intestinal epithelium by exploiting epithelial-cell functions and circumventing the host innate immune response. During basolateral entry into the host-cell cytoplasm, Shigella deliver a subset of effectors into the host cells through the type III secretion system. The effectors induce membrane ruffling through the stimulation of the Rac1-WAVE-Arp2/3 pathway, enabling bacterial entry into the epithelial cells. During multiplication within the cells, Shigella secrete another subset of effectors. VirG induces actin polymerization at one pole of the bacteria, allowing the bacteria to spread intracellularly and to infect adjacent cells. OspF, OspG and IpaH(9.8) downregulate the production of proinflammatory cytokines such as IL-8, helping bacteria circumvent the innate immune response.

Interactions and regulation (reference wiring, genes placed by orthology)
- ipgD activates 1-Phosphatidyl-1D-myo-inositol 5-phosphate.

Genes
- ipaB (SFxv_4971): IpaB [K13285]
- ipaC (SFxv_4970): IpaC [K13286]
- ipaD (SFxv_4969): IpaD [K13287]
- ipaA (SFxv_4968): IpaA, secreted by the Mxi-Spa machinery, modulates entry of bacteria into epithelial cells [K13284]
- ospE1 (SFxv_4885): OspE1, probably secreted by the Mxi-Spa machinery [K13793]
- ospE1 (SFxv_5119): OspE1 [K13793]
- icsB (SFxv_4975): IcsB, invasion protein [K13790]
- ipgB2 (SFxv_4858): IpgB2, probably secreted by the Mxi-Spa machinery [K13743]
- ipgB1 (SFxv_4973): IpgB1, secreted by the Mxi-Spa machinery, function unknown [K13742]
- virG (SFxv_5027): IcsA (VirG), outermembrane protein exposed to the bacterial surface by a C-terminal autotransporter domain and involved in the movement of intracellular bacteria by binding to N-WASP [K12679]
- ipgD (SFxv_4976): IpgD [K13085; EC 3.1.3.78]
- virA (SFxv_5026): VirA, secreted by the Mxi-Spa secretion machinery, function unknown [K12785]
- yraH (SFxv_3490): Fimbrial protein [K07345]
- SFxv_4140: putative major fimbrial subunit [K07345]
- fimA (SFxv_4591): Type-1 fimbrial major subunit [K07345]
- fliC (SFxv_2195): Flagellin [K02406]
- SFxv_5057: hypothetical protein [K23827]
- ipaH2.5 (SFxv_4889): invasion plasmid antigen, probably secreted by the Mxi-Spa machinery [K23828; EC 2.3.2.27]
- ipaH1.4 (SFxv_5118): invasion plasmid antigen, secreted by the Mxi-Spa secretion machinery [K23828; EC 2.3.2.27]
- SFxv_5129: hypothetical protein [K23654]
- ipaH9.8 (SFxv_5076): invasion plasmid antigen, secreted by the Mxi-Spa secretion machinery [K13791]
- ospG (SFxv_5079): OspG, secreted by the Mxi-Spa secretion machinery, function unknown [K13792]
- ipaH4.5 (SFxv_4917): invasion plasmid antigen, probably secreted by the Mxi-Spa machinery [K23830; EC 2.3.2.27]
- SFxv_0786: Invasion plasmid antigen [K23831; EC 2.3.2.27]
- ipaJ (SFxv_4965): IpaJ, invasion plasmid antigen [K23832; EC 3.4.22.-]
- ospF (SFxv_4841): OspF, probably secreted by the Mxi-Spa machinery [K13450; EC 4.2.3.-]
- icsP (SFxv_5131): outer membrane protease [K13520; EC 3.4.23.-]
- ospC4 (SFxv_4834): OspC4, probably secreted by the Mxi-Spa machinery [K23833]
- ospC2 (SFxv_4899): OspC2, probably secreted by the Mxi-Spa machinery [K23833]
- ospC1 (SFxv_4935): OspC1, secreted by the Mxi-Spa secretion machinery, function unknown [K23833]
- ospC3 (SFxv_4957): OspC3 [K23833]
- SFxv_3257: Toxin subunit Set1A [K11011]
- SFxv_3256: Toxin subunit Set1B [K11012]
- mxiI (SFxv_4981): MxiI, component of the Mxi-Spa secretion machinery [K22487]
- mxiH (SFxv_4980): MxiH, component of the Mxi-Spa secretion machinery [K03221]
- ipaH7.8 (SFxv_4916): invasion plasmid antigen, probably secreted by the Mxi-Spa machinery [K23834; EC 2.3.2.27]
